Cardiolipin Biosynthesis CL(i-16:0/i-16:0/i-16:0/i-22:0) (PW546500)

Organism: Mus musculus
Category: Metabolic
Propagated by homology from PW467479

Description
Cardiolipin (CL) is an important component of the inner mitochondrial membrane where it constitutes about 20% of the total lipid composition. It is essential for the optimal function of numerous enzymes that are involved in mitochondrial energy metabolism (Wikipedia). Cardiolipin biosynthesis occurs mainly in the mitochondria, but there also exists an alternative synthesis route for CDP-diacylglycerol that takes place in the endoplasmic reticulum. This second route may supplement this pathway. All membrane-localized enzymes are coloured dark green in the image. First, dihydroxyacetone phosphate (or glycerone phosphate) from glycolysis is used by the cytosolic enzyme glycerol-3-phosphate dehydrogenase [NAD(+)] to synthesize sn-glycerol 3-phosphate. Second, the mitochondrial outer membrane enzyme glycerol-3-phosphate acyltransferase esterifies an acyl-group to the sn-1 position of sn-glycerol 3-phosphate to form 1-acyl-sn-glycerol 3-phosphate (lysophosphatidic acid or LPA). Third, the enzyme 1-acyl-sn-glycerol-3-phosphate acyltransferase converts LPA into phosphatidic acid (PA or 1,2-diacyl-sn-glycerol 3-phosphate) by esterifying an acyl-group to the sn-2 position of the glycerol backbone. PA is then transferred to the inner mitochondrial membrane to continue cardiolipin synthesis. Fourth, magnesium-dependent phosphatidate cytidylyltransferase catalyzes the conversion of PA into CDP-diacylglycerol. Fifth, CDP-diacylglycerol--glycerol-3-phosphate 3-phosphatidyltransferase synthesizes phosphatidylglycerophosphate (PGP). Sixth, phosphatidylglycerophosphatase and protein-tyrosine phosphatase dephosphorylates PGP to form phosphatidylglycerol (PG). Last, cardiolipin synthase catalyzes the synthesis of cardiolipin by transferring a phosphatidyl group from a second CDP-diacylglycerol to PG. It requires a divalent metal cation cofactor.

Reactions among these elements
1. Dihydroxyacetone phosphate + NADH => Glycerol 3-phosphate + NAD; catalyst: Glycerol-3-phosphate dehydrogenase [NAD(+)], cytoplasmic (Gpd1)

Proteins
Glycerol-3-phosphate dehydrogenase [NAD(+)], cytoplasmic (Gpd1, P13707); Glycerol-3-phosphate dehydrogenase [NAD(+)], cytoplasmic (Gpd1, Q5DTS5); 1-Acyl-sn-glycerol-3-phosphate acyltransferase epsilon (Agpat5, Q9D1E8); 1-acyl-sn-glycerol-3-phosphate acyltransferase epsilon (Agpat5, Q8CGN6); Phosphatidate cytidylyltransferase 2 (Cds2, Q99L43); Phosphatidate cytidylyltransferase 2 (Cds2, Q6NSU1); CDP-diacylglycerol--glycerol-3-phosphate 3-phosphatidyltransferase, mitochondrial (Pgs1, Q8BHF7); CDP-diacylglycerol--glycerol-3-phosphate 3-phosphatidyltransferase, mitochondrial (Pgs1, Q8R4R7); Phosphatidylglycerophosphatase and protein-tyrosine phosphatase 1 (Ptpmt1, Q66GT5); Phosphatidylglycerophosphatase and protein-tyrosine phosphatase 1 (Ptpmt1, Q9D622); Glycerol-3-phosphate acyltransferase; Cardiolipin synthase

Genes in the diagram
Gpam, Crls1

Metabolites
CDP-DG(i-16:0/i-16:0); CDP-DG(i-16:0/i-22:0); Coenzyme A; Cytidine monophosphate; Cytidine triphosphate; Dihydroxyacetone phosphate; Glycerol 3-phosphate; Hydrogen Ion; Isohexadecanoyl-CoA; NAD; NADH; PG(16:0/16:0); Phosphate; Pyrophosphate; Water